Solanum_tuberosum_SEED_model (dengxiao01/model_contorl): Thiamine metabolism
Organism: Solanum tuberosum
11 reactions and 5 genes.
The model file names no subsystems; reactions are grouped by the subsystem or pathway that their identifiers have in BiGG, VMH, KEGG or MetaCyc, so a group may be only a fragment of its pathway.

- ATP + Thiamin → AMP + TPP + H+ in the cytosol_0. ATP thiamine diphosphotransferase (EC 2.7.6.2), encoded by PGSC0003DMT400029574.
- ATP + TPP ⇌ ADP + Thiamin triphosphate in the cytosol_0. ATP thiamine diphosphate phosphotransferase (EC 2.7.4.15, 2.7.6.2), encoded by unknown gene.
- H2O + Thiamin triphosphate → Phosphate + TPP + H+ in the cytosol_0. Thiamin-triphosphate phosphohydrolase (EC 3.6.1.28), encoded by unknown gene.
- Phosphate + Thiamin ⇌ H2O + Thiamine phosphate in the cytosol_0. thiamin monophosphate phosphohydrolase (EC 3.1.3.-, 3.1.3.100, 3.1.3.2), encoded by unknown gene.
- Phosphate + Thiamin ⇌ H2O + Thiamine phosphate in the stroma_0. thiamin monophosphate phosphohydrolase d0 (EC 3.1.3.-, 3.1.3.100, 3.1.3.2), encoded by unknown gene.
- ATP + Toxopyrimidine → ADP + H+ + 4-Amino-5-phosphomethyl-2-methylpyrimidine in the stroma_0. ATP:4-amino-5-hydroxymethyl-2-methylpyrimidine 5-phosphotransferase (EC 2.7.1.49), encoded by PGSC0003DMT400061098.
- ATP + H+ + 4-Amino-5-phosphomethyl-2-methylpyrimidine ⇌ ADP + 4-Amino-2-methyl-5-diphosphomethylpyrimidine in the stroma_0. ATP:4-amino-2-methyl-5-phosphomethylpyrimidine phosphotransferase (EC 2.7.4.7), encoded by PGSC0003DMT400061098 or PGSC0003DMT400061098.
- 4-Methyl-5--2-phosphoethyl-thiazole + 4-Amino-2-methyl-5-diphosphomethylpyrimidine → PPi + Thiamine phosphate in the stroma_0. 2 methyl 4 amino 5 hydroxymethylpyrimidine diphosphate 4 methyl 5 2 phosphoethyl thiazole 2 methyl 4 aminopyridine 5 methenyltransferase d0 (EC 2.5.1.3), encoded by PGSC0003DMT400061098.
- S-Adenosyl-L-methionine + AIR ⇌ Formate + L-Methionine + 2 H+ + CO + 4-Amino-5-phosphomethyl-2-methylpyrimidine + 5'-Deoxyadenosine in the stroma_0. thiC gene name d0 (EC 4.1.99.17), encoded by unknown gene.
- ATP + 4-Methyl-5--2-hydroxyethyl-thiazole → ADP + H+ + 4-Methyl-5--2-phosphoethyl-thiazole in the cytosol_0. ATP:4-methyl-5-(2-hydroxyethyl)-thiazole 2-phosphotransferase (EC 2.7.1.50), encoded by PGSC0003DMT400069996.
- Pyruvate + H+ + Glyceraldehyde3-phosphate → CO2 + 1-deoxy-D-xylulose5-phosphate in the stroma_0. 1-Deoxy-D-xylulose-5-phosphate pyruvate-lyase (carboxylating) (EC 2.2.1.7), encoded by PGSC0003DMT400041591 or PGSC0003DMT400058821.